lane122s000544_bin.1.s (franciscozorrilla/soil_auxo): Fatty Acid Degradation
Organism: an organism or community that the file does not name
5 reactions and 9 genes.
The model file names no subsystems; reactions are grouped by the subsystem or pathway that their identifiers have in BiGG, VMH, KEGG or MetaCyc, so a group may be only a fragment of its pathway.

1. Acyl-CoA dehydrogenase (butanoyl-CoA) (ACOAD1), EC 1.3.1.44, 1.3.1.9, 1.3.99.2
   Crotonoyl-CoA + H+ + NADH → Butanoyl-CoA + NAD+  (cytosol)
   Genes: NODE_1_length_2128098_cov_95_834538_1502 or NODE_1_length_2128098_cov_95_834538_2070 or NODE_4_length_224704_cov_143_460336_60 or NODE_4_length_224704_cov_143_460336_61 or NODE_7_length_171941_cov_135_889895_102

2. Acyl-CoA dehydrogenase (hexanoyl-CoA) (ACOAD2), EC 1.3.1.44
   H+ + Trans-Hex-2-enoyl-CoA + NADH ⇌ Hexanoyl-CoA (n-C6:0CoA) + NAD+  (cytosol)
   Genes: NODE_4_length_224704_cov_143_460336_60 or NODE_4_length_224704_cov_143_460336_61

3. Acyl-CoA dehydrogenase (octanoyl-CoA) (ACOAD3), EC 1.3.99.3
   NAD+ + Octanoyl-CoA (n-C8:0CoA) ⇌ H+ + NADH + Trans-Oct-2-enoyl-CoA  (cytosol)
   Genes: NODE_4_length_224704_cov_143_460336_60 or NODE_4_length_224704_cov_143_460336_61

4. Fatty acid  CoA ligase  tetradecanoate (FACOAL140)
   ATP + CoA + Tetradecanoate (n-C14:0) → AMP + Diphosphate + Tetradecanoyl-CoA (n-C14:0CoA)  (cytosol)
   Genes: NODE_1_length_2128098_cov_95_834538_161 or NODE_2_length_1020987_cov_112_926153_166 or NODE_3_length_522466_cov_129_572600_452 or NODE_9_length_161662_cov_121_311879_49

5. Acyl-CoA dehydrogenase (tetradecanoyl-CoA) (ACOAD6), EC 1.3.99.3
   NAD+ + Tetradecanoyl-CoA (n-C14:0CoA) ⇌ H+ + NADH + Trans-Tetradec-2-enoyl-CoA  (cytosol)
   Genes: NODE_4_length_224704_cov_143_460336_60 or NODE_4_length_224704_cov_143_460336_61

Genes: NODE_1_length_2128098_cov_95_834538_1502, NODE_1_length_2128098_cov_95_834538_2070, NODE_4_length_224704_cov_143_460336_60, NODE_4_length_224704_cov_143_460336_61, NODE_7_length_171941_cov_135_889895_102, NODE_1_length_2128098_cov_95_834538_161, NODE_2_length_1020987_cov_112_926153_166, NODE_3_length_522466_cov_129_572600_452, NODE_9_length_161662_cov_121_311879_49